One subsystem of Clostridium difficile R20291 (csbl/Jenior_CdifficileGENRE_2021), a genome-scale metabolic model of Clostridioides difficile R20291: 5 reactions and 5 genes.
The model file names no subsystems; reactions are grouped by the subsystem or pathway that their identifiers have in BiGG, VMH, KEGG or MetaCyc, so a group may be only a fragment of its pathway.

- NADP + 5-Methyltetrahydrofolate ⇌ NADPH + H+ + 5-10-Methylenetetrahydrofolate in the cytosol. 5-methyltetrahydrofolate:NADP+ oxidoreductase (EC 1.5.1.20), encoded by 645463.3.peg.706.
- NADP + 5-10-Methylenetetrahydrofolate ⇌ NADPH + 5-10-Methenyltetrahydrofolate in the cytosol. 5,10-methylenetetrahydrofolate:NADP+ oxidoreductase (EC 1.5.1.5), encoded by 645463.3.peg.704 and 645463.3.peg.704.
- H2O + 5-10-Methenyltetrahydrofolate ⇌ H+ + 10-Formyltetrahydrofolate in the cytosol. 5,10-Methenyltetrahydrofolate 5-hydrolase(decyclizing) (EC 3.5.4.9), no gene assigned.
- NAD + 5-Methyltetrahydrofolate ⇌ NADH + H+ + 5-10-Methylenetetrahydrofolate in the cytosol. 5-methyltetrahydrofolate:NAD+ oxidoreductase (EC 1.5.1.20), encoded by 645463.3.peg.706.
- NADP + Tetrahydrofolate ⇌ NADPH + H+ + Dihydrofolate in the cytosol. 5,6,7,8-Tetrahydrofolate:NADP+ oxidoreductase (EC 1.5.1.3), encoded by 645463.3.peg.2865 or 645463.3.peg.58 or 645463.3.peg.2866.

Subsystem: One carbon pool by folate